2702.108 (emmamglass/Gardnerella_Pangenome): Alanine, aspartate and glutamate metabolism
Organism: Gardnerella vaginalis
12 reactions and 17 genes.
The model file names no subsystems; reactions are grouped by the subsystem or pathway that their identifiers have in BiGG, VMH, KEGG or MetaCyc, so a group may be only a fragment of its pathway.
Identifiers like gva:HMPREF0424_0674 are KEGG genes, often of other species, which seem to stand in for this genome's matching genes.

- L-Aspartate + Citrulline + ATP → AMP + L-Argininosuccinate + PPi + 2 H+ in the cytosol. ARGSS (EC 6.3.4.5), encoded by gva:HMPREF0424_0674.
- L-Argininosuccinate ⇌ L-Arginine + Fumarate in the cytosol. 2-(Nomega-L-arginino)succinate arginine-lyase (fumarate-forming) (EC 4.3.2.1), encoded by cbol:CGC65_22565 or gva:HMPREF0424_0675.
- H2O + L-Glutamine → NH3 + L-Glutamate in the cytosol. GLUN (EC 3.5.1.2, 3.5.1.38, 6.3.5.4), encoded by gva:HMPREF0424_0918 or haxi:HAALTHF_04080n or gva:HMPREF0424_0917.
- 2-Oxoglutarate + L-Alanine ⇌ Pyruvate + L-Glutamate in the cytosol. ALT (EC 2.6.1.2), encoded by gva:HMPREF0424_0819 or gva:HMPREF0424_1311.
- L-Glutamine + D-fructose-6-phosphate ⇌ L-Glutamate + D-Glucosamine phosphate in the cytosol. Glucosamine--Fructose-6-Phosphate Aminotransferase (Isomerizing) (EC 2.6.1.16), encoded by gva:HMPREF0424_1065.
- ATP + NH3 + L-Glutamate → ADP + Phosphate + L-Glutamine + H+ in the cytosol. Glutamate-Ammonia Ligase (EC 6.3.1.2), encoded by gva:HMPREF0424_1140 or gva:HMPREF0424_1112.
- NADP + 2 L-Glutamate ⇌ NADPH + 2-Oxoglutarate + L-Glutamine + H+ in the cytosol. GOGAT (EC 1.4.1.13), encoded by dms:E8L03_11935 or mcg:GL4_3123.
- 2-Oxoglutarate + L-Aspartate ⇌ Oxaloacetate + L-Glutamate in the cytosol. 2-oxoglutarate-glutamate aminotransferase (EC 2.6.1.1), encoded by gva:HMPREF0424_1220.
- H2O + NADP + L-Glutamate ⇌ NADPH + NH3 + 2-Oxoglutarate + H+ in the cytosol. Glutamate Dehydrogenase 2 (EC 1.4.1.3, 1.4.1.4), encoded by dms:E8L03_11935 or mcg:GL4_3123.
- H2O + ATP + L-Aspartate + L-Glutamine → PPi + AMP + L-Glutamate + 2 H+ + L-Asparagine in the cytosol. AS (EC 6.3.5.4), encoded by gva:HMPREF0424_0474.
- L-Asparagine + H2O → NH3 + L-Aspartate in the cytosol. ASNN (EC 3.5.1.1, 3.5.1.38), encoded by frc:KX01_641.
- L-Aspartate ⇌ D-Aspartate in the cytosol. Aspartate Racemase (EC 5.1.1.13), encoded by gva:HMPREF0424_0465.